One subsystem of filtered-Reactions.tbl (DriesClose/Validation-PaRMMoSaHN), a genome-scale metabolic model of an organism or community that the file does not name: 11 reactions and 7 genes.

- D-Ribulose5-phosphate <=> D-Xylulose5-phosphate in the cytosol. D-Ribulose-5-phosphate 3-epimerase (EC 5.1.3.1), encoded by EGBHEG_09675 or EGBHEG_19430 or EGBHEG_25675.
- D-fructose-6-phosphate + Glyceraldehyde3-phosphate <=> D-Xylulose5-phosphate + D-Erythrose4-phosphate in the cytosol. D-Fructose 6-phosphate:D-glyceraldehyde-3-phosphate glycolaldehyde transferase (EC 2.2.1.1), encoded by EGBHEG_03105 or EGBHEG_07880 or EGBHEG_07930 or EGBHEG_09055.
- Glyceraldehyde3-phosphate + Sedoheptulose7-phosphate <=> ribose-5-phosphate + D-Xylulose5-phosphate in the cytosol. Sedoheptulose-7-phosphate:D-glyceraldehyde-3-phosphate glycolaldehyde transferase (EC 2.2.1.1), encoded by EGBHEG_03105 or EGBHEG_07880 or EGBHEG_07930 or EGBHEG_09055.
- ribose-5-phosphate + Aminofructose 6-phosphate <=> Sedoheptulose7-phosphate + Iminoerythrose 4-phosphate in the cytosol. sedoheptulose-7-phosphate:D-glyceraldehyde-3-phosphate glycolaldehydetransferase (EC 2.2.1.1), encoded by EGBHEG_03105 or EGBHEG_07880 or EGBHEG_07930 or EGBHEG_09055.
- TPP + Sedoheptulose7-phosphate <=> ribose-5-phosphate + 2-(1,2-Dihydroxyethyl)-TPP in the cytosol. D-Sedoheptulose-7-phosphate:thiamin diphosphate glycolaldehydetransferase (EC 2.2.1.1), encoded by EGBHEG_03105 or EGBHEG_07880 or EGBHEG_07930 or EGBHEG_09055.
- TPP + D-Xylulose5-phosphate <=> Glyceraldehyde3-phosphate + 2-(1,2-Dihydroxyethyl)-TPP in the cytosol. D-xylulose-5-phosphate:thiamin diphosphate glycolaldehydetransferase (EC 2.2.1.1), encoded by EGBHEG_03105 or EGBHEG_07880 or EGBHEG_07930 or EGBHEG_09055.
- Glyceraldehyde3-phosphate + Sedoheptulose7-phosphate <=> D-Xylulose5-phosphate + alpha-D-Ribose 5-phosphate in the cytosol. Sedoheptulose-7-phosphate:D-glyceraldehyde-3-phosphate glycolaldehyde transferase (EC 2.2.1.1), encoded by EGBHEG_03105 or EGBHEG_07880 or EGBHEG_07930 or EGBHEG_09055.
- Glyceraldehyde3-phosphate + 6-O-phosphonato-beta-D-fructofuranose <=> D-Xylulose5-phosphate + D-Erythrose4-phosphate in the cytosol. beta-D-Fructose 6-phosphate:D-glyceraldehyde-3-phosphate glycolaldehyde transferase (EC 2.2.1.1), encoded by EGBHEG_03105 or EGBHEG_07880 or EGBHEG_07930 or EGBHEG_09055.
- Aminofructose 6-phosphate + alpha-D-Ribose 5-phosphate <=> Sedoheptulose7-phosphate + Iminoerythrose 4-phosphate in the cytosol. sedoheptulose-7-phosphate:D-glyceraldehyde-3-phosphate glycolaldehydetransferase (EC 2.2.1.1), encoded by EGBHEG_03105 or EGBHEG_07880 or EGBHEG_07930 or EGBHEG_09055.
- TPP + Sedoheptulose7-phosphate <=> 2-(1,2-Dihydroxyethyl)-TPP + alpha-D-Ribose 5-phosphate in the cytosol. D-Sedoheptulose-7-phosphate:thiamin diphosphate glycolaldehydetransferase (EC 2.2.1.1), encoded by EGBHEG_03105 or EGBHEG_07880 or EGBHEG_07930 or EGBHEG_09055.
- L-ribulose-5-phosphate <=> L-Xylulose 5-phosphate in the cytosol. Ribulose Phosphate 3 Epimerase (EC 5.1.3.1), encoded by EGBHEG_09675 or EGBHEG_19430 or EGBHEG_25675.

Genes: EGBHEG_03105, EGBHEG_07880, EGBHEG_07930, EGBHEG_09055, EGBHEG_09675, EGBHEG_19430, EGBHEG_25675

Subsystem: pentose phosphate pathway (non-oxidative branch)